One subsystem of Path2Models BMID000000142180, a genome-scale metabolic model of Lactobacillus casei W56: 3 reactions and 1 gene.
The model assigns no subsystems; reactions are grouped by the KEGG pathway of their KEGG reaction, so a group may be only a fragment of its pathway. Arrows are two-way because the pipeline did not curate directions.

1. ATP:FMN adenylyltransferase, EC 2.7.7.2
   H(+) + ATP + flavin mononucleotide <-> diphosphate(3-) + FAD  (intracellular)
   Genes: BN194_17510
   KEGG R00161

2. ATP:riboflavin 5'-phosphotransferase, EC 2.7.1.26
   H(+) + flavin mononucleotide + ADP <-> riboflavin + ATP  (intracellular)
   Genes: BN194_17510
   KEGG R00549

3. CTP:riboflavin 5'-phosphotransferase, EC 2.7.1.161
   H(+) + CDP + flavin mononucleotide <-> riboflavin + CTP(3-)  (intracellular)
   Genes: BN194_17510
   KEGG R08574

Subsystem: Riboflavin metabolism